workspaceWorkingMsiModel25Aug (franciscozorrilla/Chalmers-iGEM2018): Pool reactions
Organism: an organism or community that the file does not name
24 reactions.

reaction | equation | compartment | EC | gene rule | PMID
HMR_0010 | m00510c + m02040c → m01813c + m01983c | several | 3.1.1.23 | - | -
HMR_0031 | 0.19 m00240c + 0.0014 m00511c + 0.0024 m00560c + 0.0006 m00656c + 0.005 m01450c + 0.34 m01451c + 0.005 m01813c + 0.0008 m02629c + 0.0092 m02684c + 0.0034 m02685c + 0.0016 m02750c + 0.0002 m02808c + 0.0004 m02908c + 0.44 m02958c → m02392c | several | - | - | -
HMR_0032 | m02392c → 0.19 m00240c + 0.0014 m00511c + 0.0024 m00560c + 0.0006 m00656c + 0.005 m01450c + 0.34 m01451c + 0.005 m01813c + 0.0008 m02629c + 0.0092 m02684c + 0.0034 m02685c + 0.0016 m02750c + 0.0002 m02808c + 0.0004 m02908c + 0.44 m02958c | several | - | - | -
HMR_0685 | m01813c → 0.0001 m00003c + 0.0001 m00008c + 0.0001 m00010c + 0.0001 m00017c + 0.0001 m00019c + 0.0001 m00021c + 0.0001 m00094c + 0.0001 m00104c + 0.0001 m00111c + 0.0001 m00114c + 0.0001 m00115c + 0.0001 m00117c + 0.0001 m00128c + 0.0001 m00132c + 0.0001 m00135c + 0.0001 m00260c + 0.0001 m00265c + 0.0001 m00315c + 0.0001 m00341c + 0.0001 m01197c + 0.0001 m01207c + 0.0001 m01235c + 0.0001 m01238c + 0.0001 m01291c + 0.0024 m01362c + 0.0001 m01373c + 0.0001 m01432c + 0.0001 m01582c + 0.0001 m01583c + 0.0001 m01584c + 0.0208 m01585c + 0.0005 m01689c + 0.0013 m01696c + 0.0017 m01741c + 0.0001 m01771c + 0.0001 m01778c + 0.0013 m01784c + 0.0048 m01932c + 0.0001 m02053c + 0.0001 m02344c + 0.0001 m02385c + 0.0741 m02387c + 0.0037 m02389c + 0.0001 m02456c + 0.0001 m02457c + 0.0096 m02494c + 0.0001 m02564c + 0.0001 m02613c + 0.122 m02646c + 0.0001 m02648c + 0.64 m02674c + 0.0286 m02675c + 0.0001 m02690c + 0.0001 m02745c + 0.082 m02938c + 0.0028 m02939c + 0.0001 m03045c + 0.0001 m03051c + 0.0001 m03153c | several | - | - | -
HMR_0013 | m02048s → 20 m01450c + 160 m01451c + m02047l | several | 3.1.1.34 | - | -
HMR_5233 | m02047l → 2 m01350c + 20 m01450c + 160 m01451c + 90 m02684c + 25 m02685c + 30 m02808c + 75 m02908c | several | - | - | -
HMR_0014 | m02353s → 680 m01450c + 1515 m01451c + m02352l | several | 3.1.1.34 | - | -
HMR_5238 | m02352l → 25 m00656c + m01351l + 110 m01427c + 680 m01450c + 1515 m01451c + 425 m02684c + 30 m02685c + 160 m02908c | several | - | - | -
HMR_0545 | 0.0001 m00004c + 0.0001 m00006c + 0.0001 m00007c + 0.0001 m00009c + 0.0001 m00012c + 0.0001 m00016c + 0.0001 m00018c + 0.0001 m00020c + 0.0001 m00023c + 0.0001 m00025c + 0.0008 m00093c + 0.0268 m00095c + 0.0001 m00101c + 0.0068 m00103c + 0.0001 m00106c + 0.0024 m00108c + 0.0001 m00110c + 0.0001 m00113c + 0.0001 m00116c + 0.0001 m00118c + 0.0008 m00119c + 0.0053 m00121c + 0.0001 m00123c + 0.0001 m00125c + 0.0001 m00127c + 0.0001 m00129c + 0.0001 m00131c + 0.0001 m00134c + 0.0001 m00262c + 0.0001 m00264c + 0.0001 m00317c + 0.0001 m00343c + 0.0001 m01141c + 0.0288 m01191c + 0.0001 m01236c + 0.0001 m01237c + 0.0544 m01364c + 0.0241 m01586c + 0.0091 m01697c + 0.0001 m01725c + 0.0001 m01773c + 0.0048 m01934c + 0.0001 m02052c + 0.0001 m02101c + 0.0001 m02110c + 0.0001 m02112c + 0.0001 m02345c + 0.0031 m02390c + 0.16 m02391c + 0.0174 m02495c + 0.0001 m02612c + 0.2632 m02647c + 0.0001 m02677c + 0.27 m02678c + 0.0001 m02689c + 0.118 m02941c + 0.0001 m02971c + 0.0001 m03047c + 0.0001 m03050c → m01270c | several | - | - | -
HMR_0546 | 0.0001 m00004c + 0.0001 m00006c + 0.0001 m00007c + 0.0001 m00009c + 0.0001 m00012c + 0.0001 m00016c + 0.0001 m00018c + 0.0001 m00020c + 0.0001 m00023c + 0.0001 m00025c + 0.0016 m00093c + 0.0081 m00095c + 0.0001 m00101c + 0.0003 m00103c + 0.0001 m00106c + 0.0025 m00108c + 0.0001 m00110c + 0.0001 m00113c + 0.0001 m00116c + 0.0001 m00118c + 0.0032 m00119c + 0.0018 m00121c + 0.0001 m00123c + 0.0001 m00125c + 0.0001 m00127c + 0.0001 m00129c + 0.0001 m00131c + 0.0001 m00134c + 0.0001 m00262c + 0.0001 m00264c + 0.0001 m00317c + 0.0001 m00343c + 0.0001 m01141c + 0.0229 m01191c + 0.0001 m01236c + 0.0001 m01237c + 0.0521 m01364c + 0.0217 m01586c + 0.0023 m01697c + 0.0001 m01725c + 0.0001 m01773c + 0.003 m01934c + 0.0001 m02052c + 0.0001 m02101c + 0.0001 m02110c + 0.0001 m02112c + 0.0001 m02345c + 0.0119 m02390c + 0.281 m02391c + 0.0024 m02495c + 0.0001 m02612c + 0.4226 m02647c + 0.0001 m02677c + 0.12 m02678c + 0.0001 m02689c + 0.0384 m02941c + 0.0001 m02971c + 0.0001 m03047c + 0.0001 m03050c → m01276c | several | - | - | -
HMR_0547 | 0.0001 m00004c + 0.0001 m00006c + 0.0001 m00007c + 0.0001 m00009c + 0.0001 m00012c + 0.0001 m00016c + 0.0001 m00018c + 0.0001 m00020c + 0.0001 m00023c + 0.0001 m00025c + 0.0011 m00093c + 0.0221 m00095c + 0.0001 m00101c + 0.0035 m00103c + 0.0001 m00106c + 0.0026 m00108c + 0.0001 m00110c + 0.0001 m00113c + 0.0001 m00116c + 0.0001 m00118c + 0.0022 m00119c + 0.0038 m00121c + 0.0001 m00123c + 0.0001 m00125c + 0.0001 m00127c + 0.0001 m00129c + 0.0001 m00131c + 0.0001 m00134c + 0.0001 m00262c + 0.0001 m00264c + 0.0001 m00317c + 0.0001 m00343c + 0.0001 m01141c + 0.014 m01191c + 0.0001 m01236c + 0.0001 m01237c + 0.0264 m01364c + 0.0194 m01586c + 0.0141 m01697c + 0.0001 m01725c + 0.0001 m01773c + 0.0081 m01934c + 0.0001 m02052c + 0.0001 m02101c + 0.0001 m02110c + 0.0001 m02112c + 0.0001 m02345c + 0.0023 m02390c + 0.278 m02391c + 0.003 m02495c + 0.0001 m02612c + 0.4519 m02647c + 0.0001 m02677c + 0.0849 m02678c + 0.0001 m02689c + 0.0584 m02941c + 0.0001 m02971c + 0.0001 m03047c + 0.0001 m03050c → m01277c | several | - | - | -
HMR_0548 | 0.0005 m00004c + 0.0005 m00006c + 0.0005 m00007c + 0.0005 m00009c + 0.0005 m00012c + 0.0005 m00016c + 0.0005 m00018c + 0.0005 m00020c + 0.0005 m00023c + 0.0005 m00025c + 0.0039 m00093c + 0.0252 m00095c + 0.0005 m00101c + 0.0109 m00103c + 0.0005 m00106c + 0.0026 m00108c + 0.0005 m00110c + 0.0005 m00113c + 0.0005 m00116c + 0.0005 m00118c + 0.0011 m00119c + 0.0056 m00121c + 0.0005 m00123c + 0.0178 m00125c + 0.0005 m00127c + 0.0005 m00129c + 0.0005 m00131c + 0.0005 m00134c + 0.0005 m00262c + 0.0005 m00264c + 0.0005 m00317c + 0.0005 m00343c + 0.0005 m01141c + 0.0105 m01191c + 0.0005 m01236c + 0.0005 m01237c + 0.0709 m01364c + 0.0271 m01586c + 0.0228 m01697c + 0.0005 m01725c + 0.0005 m01773c + 0.0036 m01934c + 0.0005 m02052c + 0.0005 m02101c + 0.0005 m02110c + 0.0005 m02112c + 0.0005 m02345c + 0.0047 m02390c + 0.2479 m02391c + 0.0054 m02495c + 0.0005 m02612c + 0.1143 m02647c + 0.0005 m02677c + 0.2781 m02678c + 0.0005 m02689c + 0.1271 m02941c + 0.0005 m02971c + 0.0005 m03047c + 0.0005 m03050c → m01271c | several | - | - | -
HMR_0549 | 0.0005 m00004c + 0.0005 m00006c + 0.0005 m00007c + 0.0005 m00009c + 0.0005 m00012c + 0.0005 m00016c + 0.0005 m00018c + 0.0005 m00020c + 0.0005 m00023c + 0.0005 m00025c + 0.0052 m00093c + 0.0459 m00095c + 0.0005 m00101c + 0.0221 m00103c + 0.0005 m00106c + 0.0025 m00108c + 0.0005 m00110c + 0.0005 m00113c + 0.0005 m00116c + 0.0005 m00118c + 0.0007 m00119c + 0.0067 m00121c + 0.0005 m00123c + 0.0163 m00125c + 0.0005 m00127c + 0.0005 m00129c + 0.0005 m00131c + 0.0005 m00134c + 0.0005 m00262c + 0.0005 m00264c + 0.0005 m00317c + 0.0005 m00343c + 0.0005 m01141c + 0.0327 m01191c + 0.0005 m01236c + 0.0005 m01237c + 0.2125 m01364c + 0.0285 m01586c + 0.0411 m01697c + 0.0005 m01725c + 0.0005 m01773c + 0.0011 m01934c + 0.0005 m02052c + 0.0005 m02101c + 0.0005 m02110c + 0.0005 m02112c + 0.0005 m02345c + 0.0166 m02390c + 0.1312 m02391c + 0.0319 m02495c + 0.0005 m02612c + 0.0619 m02647c + 0.0005 m02677c + 0.1243 m02678c + 0.0005 m02689c + 0.1983 m02941c + 0.0005 m02971c + 0.0005 m03047c + 0.0005 m03050c → m01272c | several | - | - | -
HMR_0550 | 0.0005 m00004c + 0.0005 m00006c + 0.0005 m00007c + 0.0005 m00009c + 0.0005 m00012c + 0.0005 m00016c + 0.0005 m00018c + 0.0005 m00020c + 0.0005 m00023c + 0.0005 m00025c + 0.0055 m00093c + 0.0931 m00095c + 0.0005 m00101c + 0.0286 m00103c + 0.0005 m00106c + 0.0025 m00108c + 0.0005 m00110c + 0.0005 m00113c + 0.0005 m00116c + 0.0005 m00118c + 0.0043 m00119c + 0.0329 m00121c + 0.0005 m00123c + 0.0174 m00125c + 0.0005 m00127c + 0.0005 m00129c + 0.0005 m00131c + 0.0005 m00134c + 0.0005 m00262c + 0.0005 m00264c + 0.0005 m00317c + 0.0005 m00343c + 0.0005 m01141c + 0.0058 m01191c + 0.0005 m01236c + 0.0005 m01237c + 0.2005 m01364c + 0.0131 m01586c + 0.0089 m01697c + 0.0005 m01725c + 0.0005 m01773c + 0.0011 m01934c + 0.0005 m02052c + 0.0005 m02101c + 0.0005 m02110c + 0.0005 m02112c + 0.0005 m02345c + 0.0035 m02390c + 0.0177 m02391c + 0.0055 m02495c + 0.0005 m02612c + 0.0323 m02647c + 0.0005 m02677c + 0.0337 m02678c + 0.0005 m02689c + 0.4731 m02941c + 0.0005 m02971c + 0.0005 m03047c + 0.0005 m03050c → m01274c | several | - | - | -
HMR_0551 | 0.0005 m00004c + 0.0005 m00006c + 0.0005 m00007c + 0.0005 m00009c + 0.0005 m00012c + 0.0005 m00016c + 0.0005 m00018c + 0.0005 m00020c + 0.0005 m00023c + 0.0005 m00025c + 0.0124 m00093c + 0.0269 m00095c + 0.0005 m00101c + 0.0043 m00103c + 0.0005 m00106c + 0.0027 m00108c + 0.0005 m00110c + 0.0005 m00113c + 0.0005 m00116c + 0.0005 m00118c + 0.0031 m00119c + 0.0101 m00121c + 0.0005 m00123c + 0.0179 m00125c + 0.0005 m00127c + 0.0005 m00129c + 0.0005 m00131c + 0.0005 m00134c + 0.0005 m00262c + 0.0005 m00264c + 0.0005 m00317c + 0.0005 m00343c + 0.0005 m01141c + 0.0053 m01191c + 0.0005 m01236c + 0.0005 m01237c + 0.2118 m01364c + 0.0266 m01586c + 0.0228 m01697c + 0.0005 m01725c + 0.0005 m01773c + 0.0012 m01934c + 0.0005 m02052c + 0.0005 m02101c + 0.0005 m02110c + 0.0005 m02112c + 0.0005 m02345c + 0.0019 m02390c + 0.0678 m02391c + 0.0056 m02495c + 0.0005 m02612c + 0.136 m02647c + 0.0005 m02677c + 0.0678 m02678c + 0.0005 m02689c + 0.3553 m02941c + 0.0005 m02971c + 0.0005 m03047c + 0.0005 m03050c → m01273c | several | - | - | -
HMR_0553 | 0.0001 m00004c + 0.0001 m00006c + 0.0001 m00007c + 0.0001 m00009c + 0.0001 m00012c + 0.0001 m00016c + 0.0001 m00018c + 0.0001 m00020c + 0.0001 m00023c + 0.0001 m00025c + 0.0016 m00093c + 0.0081 m00095c + 0.0001 m00101c + 0.0003 m00103c + 0.0001 m00106c + 0.0025 m00108c + 0.0001 m00110c + 0.0001 m00113c + 0.0001 m00116c + 0.0001 m00118c + 0.0032 m00119c + 0.0018 m00121c + 0.0001 m00123c + 0.0001 m00125c + 0.0001 m00127c + 0.0001 m00129c + 0.0001 m00131c + 0.0001 m00134c + 0.0001 m00262c + 0.0001 m00264c + 0.0001 m00317c + 0.0001 m00343c + 0.0001 m01141c + 0.0229 m01191c + 0.0001 m01236c + 0.0001 m01237c + 0.0521 m01364c + 0.0217 m01586c + 0.0023 m01697c + 0.0001 m01725c + 0.0001 m01773c + 0.003 m01934c + 0.0001 m02052c + 0.0001 m02101c + 0.0001 m02110c + 0.0001 m02112c + 0.0001 m02345c + 0.0119 m02390c + 0.281 m02391c + 0.0024 m02495c + 0.0001 m02612c + 0.4226 m02647c + 0.0001 m02677c + 0.12 m02678c + 0.0001 m02689c + 0.0384 m02941c + 0.0001 m02971c + 0.0001 m03047c + 0.0001 m03050c → m01269c | several | - | - | -
HMR_0559 | 0.0005 m00436c + 0.0005 m00437c + 0.0005 m00438c + 0.0005 m00439c + 0.0005 m00440c + 0.0005 m00441c + 0.0005 m00442c + 0.0005 m00443c + 0.0005 m00444c + 0.0005 m00445c + 0.0005 m00446c + 0.0005 m00447c + 0.0005 m00448c + 0.0005 m00449c + 0.0269 m00450c + 0.0124 m00451c + 0.0043 m00452c + 0.0005 m00453c + 0.0005 m00454c + 0.0005 m00455c + 0.0005 m00456c + 0.0027 m00457c + 0.0005 m00458c + 0.0101 m00459c + 0.0031 m00460c + 0.0053 m00461c + 0.0005 m00462c + 0.0005 m00463c + 0.0179 m00464c + 0.0005 m00465c + 0.0005 m00466c + 0.0005 m00467c + 0.0005 m00468c + 0.0005 m00469c + 0.0005 m00470c + 0.0005 m00471c + 0.2118 m00472c + 0.0266 m00474c + 0.0228 m00476c + 0.0005 m00477c + 0.0005 m00478c + 0.0012 m00479c + 0.0005 m00480c + 0.0005 m00481c + 0.0005 m00482c + 0.0005 m00483c + 0.0005 m00484c + 0.0678 m00491c + 0.0019 m00492c + 0.0056 m00493c + 0.0005 m00494c + 0.136 m00495c + 0.0678 m00496c + 0.0005 m00497c + 0.0005 m00498c + 0.3553 m00499c + 0.0005 m00500c + 0.0005 m00501c + 0.0005 m00502c → m00487c | several | - | - | -
HMR_0560 | 0.002 m00436c + 0.002 m00437c + 0.002 m00438c + 0.002 m00439c + 0.002 m00440c + 0.002 m00441c + 0.002 m00442c + 0.002 m00443c + 0.002 m00444c + 0.002 m00445c + 0.002 m00446c + 0.002 m00447c + 0.002 m00448c + 0.002 m00449c + 0.003 m00450c + 0.002 m00451c + 0.0068 m00452c + 0.002 m00453c + 0.002 m00454c + 0.002 m00455c + 0.002 m00456c + 0.002 m00457c + 0.002 m00458c + 0.002 m00459c + 0.002 m00460c + 0.0358 m00461c + 0.002 m00462c + 0.002 m00463c + 0.002 m00464c + 0.002 m00465c + 0.002 m00466c + 0.002 m00467c + 0.002 m00468c + 0.002 m00469c + 0.002 m00470c + 0.002 m00471c + 0.0136 m00472c + 0.0453 m00474c + 0.002 m00476c + 0.002 m00477c + 0.002 m00478c + 0.002 m00479c + 0.002 m00480c + 0.002 m00481c + 0.002 m00482c + 0.002 m00483c + 0.002 m00484c + 0.025 m00491c + 0.0075 m00492c + 0.011 m00493c + 0.002 m00494c + 0.061 m00495c + 0.557 m00496c + 0.002 m00497c + 0.002 m00498c + 0.138 m00499c + 0.002 m00500c + 0.002 m00501c + 0.002 m00502c → m00489c | several | - | - | -
HMR_0561 | 0.0001 m00436c + 0.0001 m00437c + 0.0001 m00438c + 0.0001 m00439c + 0.0001 m00440c + 0.0001 m00441c + 0.0001 m00442c + 0.0001 m00443c + 0.0001 m00444c + 0.0001 m00445c + 0.0001 m00446c + 0.0001 m00447c + 0.0001 m00448c + 0.0001 m00449c + 0.0081 m00450c + 0.0016 m00451c + 0.0003 m00452c + 0.0001 m00453c + 0.0001 m00454c + 0.0001 m00455c + 0.0001 m00456c + 0.0025 m00457c + 0.0001 m00458c + 0.0018 m00459c + 0.0032 m00460c + 0.0229 m00461c + 0.0001 m00462c + 0.0001 m00463c + 0.0001 m00464c + 0.0001 m00465c + 0.0001 m00466c + 0.0001 m00467c + 0.0001 m00468c + 0.0001 m00469c + 0.0001 m00470c + 0.0001 m00471c + 0.0521 m00472c + 0.0217 m00474c + 0.0023 m00476c + 0.0001 m00477c + 0.0001 m00478c + 0.003 m00479c + 0.0001 m00480c + 0.0001 m00481c + 0.0001 m00482c + 0.0001 m00483c + 0.0001 m00484c + 0.281 m00491c + 0.0119 m00492c + 0.0024 m00493c + 0.0001 m00494c + 0.4226 m00495c + 0.12 m00496c + 0.0001 m00497c + 0.0001 m00498c + 0.0384 m00499c + 0.0001 m00500c + 0.0001 m00501c + 0.0001 m00502c → m00473c | several | - | - | -
HMR_0689 | m01809c → 0.0005 m00003c + 0.0005 m00008c + 0.0005 m00010c + 0.0005 m00017c + 0.0005 m00019c + 0.0005 m00021c + 0.0052 m00094c + 0.0005 m00104c + 0.0005 m00111c + 0.0005 m00114c + 0.0005 m00115c + 0.0005 m00117c + 0.0005 m00128c + 0.0005 m00132c + 0.0005 m00135c + 0.0005 m00260c + 0.0005 m00265c + 0.0005 m00315c + 0.0005 m00341c + 0.0005 m01197c + 0.0005 m01207c + 0.0005 m01235c + 0.0005 m01238c + 0.0007 m01291c + 0.2125 m01362c + 0.0005 m01373c + 0.0005 m01432c + 0.0005 m01582c + 0.0005 m01583c + 0.0005 m01584c + 0.0285 m01585c + 0.0459 m01689c + 0.0411 m01696c + 0.0067 m01741c + 0.0005 m01771c + 0.0005 m01778c + 0.0221 m01784c + 0.0011 m01932c + 0.0005 m02053c + 0.0005 m02344c + 0.0005 m02385c + 0.1312 m02387c + 0.0166 m02389c + 0.0005 m02456c + 0.0005 m02457c + 0.0319 m02494c + 0.0005 m02564c + 0.0005 m02613c + 0.0619 m02646c + 0.0163 m02648c + 0.1243 m02674c + 0.0327 m02675c + 0.0005 m02690c + 0.0005 m02745c + 0.1983 m02938c + 0.0025 m02939c + 0.0005 m03045c + 0.0005 m03051c + 0.0005 m03153c | several | - | - | -
HMR_5247 | m01569l → m00656c + m01352l + m01359l + 2 m01450c + 3 m01451c + m02684c + m02685c + m02750c + m02808c + m02908c + 90 m02958c | several | - | - | -
HMR_0557 | 0.0005 m00436c + 0.0005 m00437c + 0.0005 m00438c + 0.0005 m00439c + 0.0005 m00440c + 0.0005 m00441c + 0.0005 m00442c + 0.0005 m00443c + 0.0005 m00444c + 0.0005 m00445c + 0.0005 m00446c + 0.0005 m00447c + 0.0005 m00448c + 0.0005 m00449c + 0.0459 m00450c + 0.0052 m00451c + 0.0221 m00452c + 0.0005 m00453c + 0.0005 m00454c + 0.0005 m00455c + 0.0005 m00456c + 0.0025 m00457c + 0.0005 m00458c + 0.0067 m00459c + 0.0007 m00460c + 0.0327 m00461c + 0.0005 m00462c + 0.0005 m00463c + 0.0163 m00464c + 0.0005 m00465c + 0.0005 m00466c + 0.0005 m00467c + 0.0005 m00468c + 0.0005 m00469c + 0.0005 m00470c + 0.0005 m00471c + 0.2125 m00472c + 0.0285 m00474c + 0.0411 m00476c + 0.0005 m00477c + 0.0005 m00478c + 0.0011 m00479c + 0.0005 m00480c + 0.0005 m00481c + 0.0005 m00482c + 0.0005 m00483c + 0.0005 m00484c + 0.1312 m00491c + 0.0166 m00492c + 0.0319 m00493c + 0.0005 m00494c + 0.0619 m00495c + 0.1243 m00496c + 0.0005 m00497c + 0.0005 m00498c + 0.1983 m00499c + 0.0005 m00500c + 0.0005 m00501c + 0.0005 m00502c → m00486c | several | - | - | -
HMR_0556 | 0.0005 m00436c + 0.0005 m00437c + 0.0005 m00438c + 0.0005 m00439c + 0.0005 m00440c + 0.0005 m00441c + 0.0005 m00442c + 0.0005 m00443c + 0.0005 m00444c + 0.0005 m00445c + 0.0005 m00446c + 0.0005 m00447c + 0.0005 m00448c + 0.0005 m00449c + 0.0252 m00450c + 0.0039 m00451c + 0.0109 m00452c + 0.0005 m00453c + 0.0005 m00454c + 0.0005 m00455c + 0.0005 m00456c + 0.0026 m00457c + 0.0005 m00458c + 0.0056 m00459c + 0.0011 m00460c + 0.0105 m00461c + 0.0005 m00462c + 0.0005 m00463c + 0.0178 m00464c + 0.0005 m00465c + 0.0005 m00466c + 0.0005 m00467c + 0.0005 m00468c + 0.0005 m00469c + 0.0005 m00470c + 0.0005 m00471c + 0.0709 m00472c + 0.0271 m00474c + 0.0228 m00476c + 0.0005 m00477c + 0.0005 m00478c + 0.0036 m00479c + 0.0005 m00480c + 0.0005 m00481c + 0.0005 m00482c + 0.0005 m00483c + 0.0005 m00484c + 0.2479 m00491c + 0.0047 m00492c + 0.0054 m00493c + 0.0005 m00494c + 0.1143 m00495c + 0.2781 m00496c + 0.0005 m00497c + 0.0005 m00498c + 0.1271 m00499c + 0.0005 m00500c + 0.0005 m00501c + 0.0005 m00502c → m00485c | several | - | - | -
HMR_0686 | m01814c → 0.0001 m00003c + 0.0001 m00008c + 0.0001 m00010c + 0.0001 m00017c + 0.0001 m00019c + 0.0001 m00021c + 0.0016 m00094c + 0.0001 m00104c + 0.0001 m00111c + 0.0001 m00114c + 0.0001 m00115c + 0.0001 m00117c + 0.0001 m00128c + 0.0001 m00132c + 0.0001 m00135c + 0.0001 m00260c + 0.0001 m00265c + 0.0001 m00315c + 0.0001 m00341c + 0.0001 m01197c + 0.0001 m01207c + 0.0001 m01235c + 0.0001 m01238c + 0.0032 m01291c + 0.0521 m01362c + 0.0001 m01373c + 0.0001 m01432c + 0.0001 m01582c + 0.0001 m01583c + 0.0001 m01584c + 0.0217 m01585c + 0.0081 m01689c + 0.0023 m01696c + 0.0018 m01741c + 0.0001 m01771c + 0.0001 m01778c + 0.0003 m01784c + 0.003 m01932c + 0.0001 m02053c + 0.0001 m02344c + 0.0001 m02385c + 0.281 m02387c + 0.0119 m02389c + 0.0001 m02456c + 0.0001 m02457c + 0.0024 m02494c + 0.0001 m02564c + 0.0001 m02613c + 0.4226 m02646c + 0.0001 m02648c + 0.12 m02674c + 0.0229 m02675c + 0.0001 m02690c + 0.0001 m02745c + 0.0384 m02938c + 0.0025 m02939c + 0.0001 m03045c + 0.0001 m03051c + 0.0001 m03153c | several | - | - | -